The Consensus Genome-Scale Metabolic Model of Yeast (hongzhonglu/digital_cell_course): Glycerophospholipid metabolism (part 2 of 2)
Organism: Saccharomyces cerevisiae S288C
143 reactions and 22 genes.

- H+ + diglyceride (1-18:0, 2-16:1) + CTP → phosphatidate (1-18:0, 2-16:1) + CDP in the endoplasmic reticulum membrane. DAG kinase (1-18:0, 2-16:1), ER membrane (EC 2.7.1.174), encoded by DGK1 [YOR311C]. PMID 22345606. model.S(1281,1206) curated (PR #222)
- H+ + phosphatidate (1-18:0, 2-16:1) + CTP ⇌ diphosphate + CDP-diacylglycerol (1-18:0, 2-16:1) in the endoplasmic reticulum membrane. CDP-diacylglycerol synthase (1-18:0, 2-16:1), ER membrane (EC 2.7.7.41), encoded by CDS1 [YBR029C]. PMID 22345606.
- CDP-diacylglycerol (1-18:0, 2-16:1) + L-serine → 2 H+ + CMP + phosphatidyl-L-serine (1-18:0, 2-16:1) in the endoplasmic reticulum membrane. PS synthase (1-18:0, 2-16:1), ER membrane (EC 2.7.8.8), encoded by CHO1 [YER026C]. PMID 22345606. model.S(1281,1140) curated (PR #222)
- H+ + diglyceride (1-18:1, 2-16:1) + CTP → phosphatidate (1-18:1, 2-16:1) + CDP in the endoplasmic reticulum membrane. DAG kinase (1-18:1, 2-16:1), ER membrane (EC 2.7.1.174), encoded by DGK1 [YOR311C]. PMID 22345606. model.S(1281,1207) curated (PR #222)
- H+ + diglyceride (1-16:0, 2-18:1) + CTP → phosphatidate (1-16:0, 2-18:1) + CDP in the endoplasmic reticulum membrane. DAG kinase (1-16:0, 2-18:1), ER membrane (EC 2.7.1.174), encoded by DGK1 [YOR311C]. PMID 22345606. model.S(1281,1208) curated (PR #222)
- H+ + phosphatidate (1-16:0, 2-18:1) + CTP ⇌ diphosphate + CDP-diacylglycerol (1-16:0, 2-18:1) in the endoplasmic reticulum membrane. CDP-diacylglycerol synthase (1-16:0, 2-18:1), ER membrane (EC 2.7.7.41), encoded by CDS1 [YBR029C]. PMID 22345606.
- CDP-diacylglycerol (1-16:0, 2-18:1) + L-serine → 2 H+ + CMP + phosphatidyl-L-serine (1-16:0, 2-18:1) in the endoplasmic reticulum membrane. PS synthase (1-16:0, 2-18:1), ER membrane (EC 2.7.8.8), encoded by CHO1 [YER026C]. PMID 22345606. model.S(1281,1142) curated (PR #222)
- H+ + diglyceride (1-16:1, 2-18:1) + CTP → phosphatidate (1-16:1, 2-18:1) + CDP in the endoplasmic reticulum membrane. DAG kinase (1-16:1, 2-18:1), ER membrane (EC 2.7.1.174), encoded by DGK1 [YOR311C]. PMID 22345606. model.S(1281,1209) curated (PR #222)
- H+ + phosphatidate (1-16:1, 2-18:1) + CTP ⇌ diphosphate + CDP-diacylglycerol (1-16:1, 2-18:1) in the endoplasmic reticulum membrane. CDP-diacylglycerol synthase (1-16:1, 2-18:1), ER membrane (EC 2.7.7.41), encoded by CDS1 [YBR029C]. PMID 22345606.
- CDP-diacylglycerol (1-16:1, 2-18:1) + L-serine → 2 H+ + CMP + phosphatidyl-L-serine (1-16:1, 2-18:1) in the endoplasmic reticulum membrane. PS synthase (1-16:1, 2-18:1), ER membrane (EC 2.7.8.8), encoded by CHO1 [YER026C]. PMID 22345606. model.S(1281,1143) curated (PR #222)
- H+ + diglyceride (1-18:0, 2-18:1) + CTP → phosphatidate (1-18:0, 2-18:1) + CDP in the endoplasmic reticulum membrane. DAG kinase (1-18:0, 2-18:1), ER membrane (EC 2.7.1.174), encoded by DGK1 [YOR311C]. PMID 22345606. model.S(1281,1210) curated (PR #222)
- H+ + phosphatidate (1-18:0, 2-18:1) + CTP ⇌ diphosphate + CDP-diacylglycerol (1-18:0, 2-18:1) in the endoplasmic reticulum membrane. CDP-diacylglycerol synthase (1-18:0, 2-18:1), ER membrane (EC 2.7.7.41), encoded by CDS1 [YBR029C]. PMID 22345606.
- CDP-diacylglycerol (1-18:0, 2-18:1) + L-serine → 2 H+ + CMP + phosphatidyl-L-serine (1-18:0, 2-18:1) in the endoplasmic reticulum membrane. PS synthase (1-18:0, 2-18:1), ER membrane (EC 2.7.8.8), encoded by CHO1 [YER026C]. PMID 22345606. model.S(1281,1144) curated (PR #222)
- H+ + diglyceride (1-18:1, 2-18:1) + CTP → phosphatidate (1-18:1, 2-18:1) + CDP in the endoplasmic reticulum membrane. DAG kinase (1-18:1, 2-18:1), ER membrane (EC 2.7.1.174), encoded by DGK1 [YOR311C]. PMID 22345606. model.S(1281,1211) curated (PR #222)
- diglyceride (1-16:0, 2-16:1) + CDP-choline → H+ + CMP + phosphatidylcholine (1-16:0, 2-16:1) in the endoplasmic reticulum membrane. cholinephosphotransferase (1-16:0, 2-16:1), ER membrane (EC 2.7.8.1, 2.7.8.2), encoded by EPT1 [YHR123W] or CPT1 [YNL130C]. PMID 22345606.
- diglyceride (1-16:1, 2-16:1) + CDP-choline → H+ + CMP + phosphatidylcholine (1-16:1, 2-16:1) in the endoplasmic reticulum membrane. cholinephosphotransferase (1-16:1, 2-16:1), ER membrane (EC 2.7.8.1, 2.7.8.2), encoded by EPT1 [YHR123W] or CPT1 [YNL130C]. PMID 22345606.
- diglyceride (1-18:0, 2-16:1) + CDP-choline → H+ + CMP + phosphatidylcholine (1-18:0, 2-16:1) in the endoplasmic reticulum membrane. cholinephosphotransferase (1-18:0, 2-16:1), ER membrane (EC 2.7.8.1, 2.7.8.2), encoded by EPT1 [YHR123W] or CPT1 [YNL130C]. PMID 22345606.
- diglyceride (1-18:1, 2-16:1) + CDP-choline → H+ + CMP + phosphatidylcholine (1-18:1, 2-16:1) in the endoplasmic reticulum membrane. cholinephosphotransferase (1-18:1, 2-16:1), ER membrane (EC 2.7.8.1, 2.7.8.2), encoded by EPT1 [YHR123W] or CPT1 [YNL130C]. PMID 22345606.
- diglyceride (1-16:0, 2-18:1) + CDP-choline → H+ + CMP + phosphatidylcholine (1-16:0, 2-18:1) in the endoplasmic reticulum membrane. cholinephosphotransferase (1-16:0, 2-18:1), ER membrane (EC 2.7.8.1, 2.7.8.2), encoded by EPT1 [YHR123W] or CPT1 [YNL130C]. PMID 22345606.
- diglyceride (1-16:1, 2-18:1) + CDP-choline → H+ + CMP + phosphatidylcholine (1-16:1, 2-18:1) in the endoplasmic reticulum membrane. cholinephosphotransferase (1-16:1, 2-18:1), ER membrane (EC 2.7.8.1, 2.7.8.2), encoded by EPT1 [YHR123W] or CPT1 [YNL130C]. PMID 22345606.
- diglyceride (1-18:0, 2-18:1) + CDP-choline → H+ + CMP + phosphatidylcholine (1-18:0, 2-18:1) in the endoplasmic reticulum membrane. cholinephosphotransferase (1-18:0, 2-18:1), ER membrane (EC 2.7.8.1, 2.7.8.2), encoded by EPT1 [YHR123W] or CPT1 [YNL130C]. PMID 22345606.
- diglyceride (1-18:1, 2-18:1) + CDP-choline → H+ + CMP + phosphatidylcholine (1-18:1, 2-18:1) in the endoplasmic reticulum membrane. cholinephosphotransferase (1-18:1, 2-18:1), ER membrane (EC 2.7.8.1, 2.7.8.2), encoded by EPT1 [YHR123W] or CPT1 [YNL130C]. PMID 22345606.
- 1-acylglycerophosphocholine (16:0) + palmitoleoyl-CoA(4-) → phosphatidylcholine (1-16:0, 2-16:1) + coenzyme A in the mitochondrial membrane. lysoPC acyltransferase (1-16:0, 2-16:1), mitochondrial membrane, no gene assigned.
- 1-acylglycerophosphocholine (16:0) + oleoyl-CoA → phosphatidylcholine (1-16:0, 2-18:1) + coenzyme A in the mitochondrial membrane. lysoPC acyltransferase (1-16:0, 2-18:1), mitochondrial membrane, no gene assigned.
- 1-acylglycerophosphocholine (16:1) + palmitoleoyl-CoA(4-) → phosphatidylcholine (1-16:1, 2-16:1) + coenzyme A in the mitochondrial membrane. lysoPC acyltransferase (1-16:1, 2-16:1), mitochondrial membrane, no gene assigned.
- 1-acylglycerophosphocholine (16:1) + oleoyl-CoA → phosphatidylcholine (1-16:1, 2-18:1) + coenzyme A in the mitochondrial membrane. lysoPC acyltransferase (1-16:1, 2-18:1), mitochondrial membrane, no gene assigned.
- 1-acylglycerophosphocholine (18:0) + palmitoleoyl-CoA(4-) → phosphatidylcholine (1-18:0, 2-16:1) + coenzyme A in the mitochondrial membrane. lysoPC acyltransferase (1-18:0, 2-16:1), mitochondrial membrane, no gene assigned.
- 1-acylglycerophosphocholine (18:0) + oleoyl-CoA → phosphatidylcholine (1-18:0, 2-18:1) + coenzyme A in the mitochondrial membrane. lysoPC acyltransferase (1-18:0, 2-18:1), mitochondrial membrane, no gene assigned.
- 1-acylglycerophosphocholine (18:1) + palmitoleoyl-CoA(4-) → phosphatidylcholine (1-18:1, 2-16:1) + coenzyme A in the mitochondrial membrane. lysoPC acyltransferase (1-18:1, 2-16:1), mitochondrial membrane, no gene assigned.
- 1-acylglycerophosphocholine (18:1) + oleoyl-CoA → phosphatidylcholine (1-18:1, 2-18:1) + coenzyme A in the mitochondrial membrane. lysoPC acyltransferase (1-18:1, 2-18:1), mitochondrial membrane, no gene assigned.
- H2O + phosphatidylethanolamine (1-16:0, 2-16:1) → H+ + palmitoleate + 1-acylglycerophosphoethanolamine (16:0) in the cell envelope. PE phospholipase B (1-16:0, 2-16:1), cell envelope (EC 3.1.1.5), encoded by PLB2 [YMR006C] or PLB1 [YMR008C]. PMID 22345606.
- H2O + 1-acylglycerophosphoethanolamine (16:0) → H+ + palmitate + sn-glycero-3-phosphoethanolamine in the cell envelope. LPE phospholipase B (16:0), cell envelope (EC 3.1.1.5), encoded by PLB2 [YMR006C] or PLB1 [YMR008C]. PMID 22345606.
- H2O + phosphatidylethanolamine (1-16:1, 2-16:1) → H+ + palmitoleate + 1-acylglycerophosphoethanolamine (16:1) in the cell envelope. PE phospholipase B (1-16:1, 2-16:1), cell envelope (EC 3.1.1.5), encoded by PLB2 [YMR006C] or PLB1 [YMR008C]. PMID 22345606.
- H2O + 1-acylglycerophosphoethanolamine (16:1) → H+ + palmitoleate + sn-glycero-3-phosphoethanolamine in the cell envelope. LPE phospholipase B (16:1), cell envelope (EC 3.1.1.5), encoded by PLB2 [YMR006C] or PLB1 [YMR008C]. PMID 22345606.
- H2O + phosphatidylethanolamine (1-18:0, 2-16:1) → H+ + palmitoleate + 1-acylglycerophosphoethanolamine (18:0) in the cell envelope. PE phospholipase B (1-18:0, 2-16:1), cell envelope (EC 3.1.1.5), encoded by PLB2 [YMR006C] or PLB1 [YMR008C]. PMID 22345606.
- H2O + 1-acylglycerophosphoethanolamine (18:0) → H+ + stearate + sn-glycero-3-phosphoethanolamine in the cell envelope. LPE phospholipase B (18:0), cell envelope (EC 3.1.1.5), encoded by PLB2 [YMR006C] or PLB1 [YMR008C]. PMID 22345606.
- H2O + phosphatidylethanolamine (1-18:1, 2-16:1) → H+ + palmitoleate + 1-acylglycerophosphoethanolamine (18:1) in the cell envelope. PE phospholipase B (1-18:1, 2-16:1), cell envelope (EC 3.1.1.5), encoded by PLB2 [YMR006C] or PLB1 [YMR008C]. PMID 22345606.
- H2O + 1-acylglycerophosphoethanolamine (18:1) → H+ + oleate + sn-glycero-3-phosphoethanolamine in the cell envelope. LPE phospholipase B (18:1), cell envelope (EC 3.1.1.5), encoded by PLB2 [YMR006C] or PLB1 [YMR008C]. PMID 22345606.
- H2O + phosphatidylethanolamine (1-16:0, 2-18:1) → H+ + oleate + 1-acylglycerophosphoethanolamine (16:0) in the cell envelope. PE phospholipase B (1-16:0, 2-18:1), cell envelope (EC 3.1.1.5), encoded by PLB2 [YMR006C] or PLB1 [YMR008C]. PMID 22345606.
- H2O + phosphatidylethanolamine (1-16:1, 2-18:1) → H+ + oleate + 1-acylglycerophosphoethanolamine (16:1) in the cell envelope. PE phospholipase B (1-16:1, 2-18:1), cell envelope (EC 3.1.1.5), encoded by PLB2 [YMR006C] or PLB1 [YMR008C]. PMID 22345606.
- H2O + phosphatidylethanolamine (1-18:0, 2-18:1) → H+ + oleate + 1-acylglycerophosphoethanolamine (18:0) in the cell envelope. PE phospholipase B (1-18:0, 2-18:1), cell envelope (EC 3.1.1.5), encoded by PLB2 [YMR006C] or PLB1 [YMR008C]. PMID 22345606.
- H2O + phosphatidylethanolamine (1-18:1, 2-18:1) → H+ + oleate + 1-acylglycerophosphoethanolamine (18:1) in the cell envelope. PE phospholipase B (1-18:1, 2-18:1), cell envelope (EC 3.1.1.5), encoded by PLB2 [YMR006C] or PLB1 [YMR008C]. PMID 22345606.
- H2O + phosphatidyl-L-serine (1-16:0, 2-16:1) → H+ + palmitoleate + 1-acylglycerophosphoserine (16:0) in the cell envelope. PS phospholipase B (1-16:0, 2-16:1), cell envelope (EC 3.1.1.5), encoded by PLB2 [YMR006C] or PLB3 [YOL011W]. PMID 22345606.
- H2O + 1-acylglycerophosphoserine (16:0) → H+ + palmitate + sn-glycero-3-phosphoserine in the cell envelope. LPS phospholipase B (16:0), cell envelope (EC 3.1.1.5), encoded by PLB2 [YMR006C] or PLB3 [YOL011W]. PMID 22345606.
- H2O + phosphatidyl-L-serine (1-16:1, 2-16:1) → H+ + palmitoleate + 1-acylglycerophosphoserine (16:1) in the cell envelope. PS phospholipase B (1-16:1, 2-16:1), cell envelope (EC 3.1.1.5), encoded by PLB2 [YMR006C] or PLB3 [YOL011W]. PMID 22345606.
- H2O + 1-acylglycerophosphoserine (16:1) → H+ + palmitoleate + sn-glycero-3-phosphoserine in the cell envelope. LPS phospholipase B (16:1), cell envelope (EC 3.1.1.5), encoded by PLB2 [YMR006C] or PLB3 [YOL011W]. PMID 22345606.
- H2O + phosphatidyl-L-serine (1-18:0, 2-16:1) → H+ + palmitoleate + 1-acylglycerophosphoserine (18:0) in the cell envelope. PS phospholipase B (1-18:0, 2-16:1), cell envelope (EC 3.1.1.5), encoded by PLB2 [YMR006C] or PLB3 [YOL011W]. PMID 22345606.
- H2O + 1-acylglycerophosphoserine (18:0) → H+ + stearate + sn-glycero-3-phosphoserine in the cell envelope. LPS phospholipase B (18:0), cell envelope (EC 3.1.1.5), encoded by PLB2 [YMR006C] or PLB3 [YOL011W]. PMID 22345606.
- H2O + phosphatidyl-L-serine (1-18:1, 2-16:1) → H+ + palmitoleate + 1-acylglycerophosphoserine (18:1) in the cell envelope. PS phospholipase B (1-18:1, 2-16:1), cell envelope (EC 3.1.1.5), encoded by PLB2 [YMR006C] or PLB3 [YOL011W]. PMID 22345606.
- H2O + 1-acylglycerophosphoserine (18:1) → H+ + oleate + sn-glycero-3-phosphoserine in the cell envelope. LPS phospholipase B (18:1), cell envelope (EC 3.1.1.5), encoded by PLB2 [YMR006C] or PLB3 [YOL011W]. PMID 22345606.
- H2O + phosphatidyl-L-serine (1-16:0, 2-18:1) → H+ + oleate + 1-acylglycerophosphoserine (16:0) in the cell envelope. PS phospholipase B (1-16:0, 2-18:1), cell envelope (EC 3.1.1.5), encoded by PLB2 [YMR006C] or PLB3 [YOL011W]. PMID 22345606.
- H2O + phosphatidyl-L-serine (1-16:1, 2-18:1) → H+ + oleate + 1-acylglycerophosphoserine (16:1) in the cell envelope. PS phospholipase B (1-16:1, 2-18:1), cell envelope (EC 3.1.1.5), encoded by PLB2 [YMR006C] or PLB3 [YOL011W]. PMID 22345606.
- H2O + phosphatidyl-L-serine (1-18:0, 2-18:1) → H+ + oleate + 1-acylglycerophosphoserine (18:0) in the cell envelope. PS phospholipase B (1-18:0, 2-18:1), cell envelope (EC 3.1.1.5), encoded by PLB2 [YMR006C] or PLB3 [YOL011W]. PMID 22345606.
- H2O + phosphatidyl-L-serine (1-18:1, 2-18:1) → H+ + oleate + 1-acylglycerophosphoserine (18:1) in the cell envelope. PS phospholipase B (1-18:1, 2-18:1), cell envelope (EC 3.1.1.5), encoded by PLB2 [YMR006C] or PLB3 [YOL011W]. PMID 22345606.
- H2O + phosphatidylglycerol (1-16:0, 2-16:1) → 2 H+ + glycerol 3-phosphate + diglyceride (1-16:0, 2-16:1) in the mitochondrial membrane. PG phospholipase C (1-16:0, 2-16:1), mitochondrial membrane (EC 3.1.4.-), encoded by PGC1 [YPL206C]. PMID 22345606. model.S(1588,1772) curated (PR #222)
- CDP-diacylglycerol (1-16:0, 2-16:1) + glycerol 3-phosphate → CMP + 3-(3-sn-phosphatidyl)-sn-glycerol 1-phosphate (1-16:0, 2-16:1) in the mitochondrial membrane. phosphatidylglycerolphosphate synthase (1-16:0, 2-16:1), mitochondrial membrane (EC 2.7.8.5), encoded by PGS1 [YCL004W]. PMID 22345606. model.S(1588,1228) curated (PR #222)
- CDP-diacylglycerol (1-16:1, 2-16:1) + glycerol 3-phosphate → CMP + 3-(3-sn-phosphatidyl)-sn-glycerol 1-phosphate (1-16:1, 2-16:1) in the mitochondrial membrane. phosphatidylglycerolphosphate synthase (1-16:1, 2-16:1), mitochondrial membrane (EC 2.7.8.5), encoded by PGS1 [YCL004W]. PMID 22345606. model.S(1588,1229) curated (PR #222)
- CDP-diacylglycerol (1-18:0, 2-16:1) + glycerol 3-phosphate → CMP + 3-(3-sn-phosphatidyl)-sn-glycerol 1-phosphate (1-18:0, 2-16:1) in the mitochondrial membrane. phosphatidylglycerolphosphate synthase (1-18:0, 2-16:1), mitochondrial membrane (EC 2.7.8.5), encoded by PGS1 [YCL004W]. PMID 22345606. model.S(1588,1230) curated (PR #222)
- CDP-diacylglycerol (1-18:1, 2-16:1) + glycerol 3-phosphate → CMP + 3-(3-sn-phosphatidyl)-sn-glycerol 1-phosphate (1-18:1, 2-16:1) in the mitochondrial membrane. phosphatidylglycerolphosphate synthase (1-18:1, 2-16:1), mitochondrial membrane (EC 2.7.8.5), encoded by PGS1 [YCL004W]. PMID 22345606. model.S(1588,1231) curated (PR #222)
- CDP-diacylglycerol (1-16:0, 2-18:1) + glycerol 3-phosphate → CMP + 3-(3-sn-phosphatidyl)-sn-glycerol 1-phosphate (1-16:0, 2-18:1) in the mitochondrial membrane. phosphatidylglycerolphosphate synthase (1-16:0, 2-18:1), mitochondrial membrane (EC 2.7.8.5), encoded by PGS1 [YCL004W]. PMID 22345606. model.S(1588,1232) curated (PR #222)
- CDP-diacylglycerol (1-16:1, 2-18:1) + glycerol 3-phosphate → CMP + 3-(3-sn-phosphatidyl)-sn-glycerol 1-phosphate (1-16:1, 2-18:1) in the mitochondrial membrane. phosphatidylglycerolphosphate synthase (1-16:1, 2-18:1), mitochondrial membrane (EC 2.7.8.5), encoded by PGS1 [YCL004W]. PMID 22345606. model.S(1588,1233) curated (PR #222)
- H2O + phosphatidylglycerol (1-16:1, 2-16:1) → 2 H+ + glycerol 3-phosphate + diglyceride (1-16:1, 2-16:1) in the mitochondrial membrane. PG phospholipase C (1-16:1, 2-16:1), mitochondrial membrane (EC 3.1.4.-), encoded by PGC1 [YPL206C]. PMID 22345606. model.S(1588,1773) curated (PR #222)
- H2O + phosphatidylglycerol (1-18:0, 2-16:1) → 2 H+ + glycerol 3-phosphate + diglyceride (1-18:0, 2-16:1) in the mitochondrial membrane. PG phospholipase C (1-18:0, 2-16:1), mitochondrial membrane (EC 3.1.4.-), encoded by PGC1 [YPL206C]. PMID 22345606. model.S(1588,1774) curated (PR #222)
- H2O + phosphatidylglycerol (1-18:1, 2-16:1) → 2 H+ + glycerol 3-phosphate + diglyceride (1-18:1, 2-16:1) in the mitochondrial membrane. PG phospholipase C (1-18:1, 2-16:1), mitochondrial membrane (EC 3.1.4.-), encoded by PGC1 [YPL206C]. PMID 22345606. model.S(1588,1775) curated (PR #222)
- H2O + phosphatidylglycerol (1-16:0, 2-18:1) → 2 H+ + glycerol 3-phosphate + diglyceride (1-16:0, 2-18:1) in the mitochondrial membrane. PG phospholipase C (1-16:0, 2-18:1), mitochondrial membrane (EC 3.1.4.-), encoded by PGC1 [YPL206C]. PMID 22345606. model.S(1588,1776) curated (PR #222)
- H2O + phosphatidylglycerol (1-16:1, 2-18:1) → 2 H+ + glycerol 3-phosphate + diglyceride (1-16:1, 2-18:1) in the mitochondrial membrane. PG phospholipase C (1-16:1, 2-18:1), mitochondrial membrane (EC 3.1.4.-), encoded by PGC1 [YPL206C]. PMID 22345606. model.S(1588,1777) curated (PR #222)
- H+ + phosphatidylcholine (1-16:0, 2-16:1) + H2O → choline + phosphatidate (1-16:0, 2-16:1) in the cell envelope. PC phospholipase D (1-16:0, 2-16:1), cell envelope (EC 3.1.4.4), encoded by SPO14 [YKR031C]. PMID 22345606. model.S(600,1778) curated (PR #222)
- H+ + H2O + phosphatidylcholine (1-16:1, 2-16:1) → choline + phosphatidate (1-16:1, 2-16:1) in the cell envelope. PC phospholipase D (1-16:1, 2-16:1), cell envelope (EC 3.1.4.4), encoded by SPO14 [YKR031C]. PMID 22345606. model.S(600,1779) curated (PR #222)
- H+ + H2O + phosphatidylcholine (1-18:0, 2-16:1) → choline + phosphatidate (1-18:0, 2-16:1) in the cell envelope. PC phospholipase D (1-18:0, 2-16:1), cell envelope (EC 3.1.4.4), encoded by SPO14 [YKR031C]. PMID 22345606. model.S(600,1780) curated (PR #222)
- H+ + H2O + phosphatidylcholine (1-18:1, 2-16:1) → choline + phosphatidate (1-18:1, 2-16:1) in the cell envelope. PC phospholipase D (1-18:1, 2-16:1), cell envelope (EC 3.1.4.4), encoded by SPO14 [YKR031C]. PMID 22345606. model.S(600,1781) curated (PR #222)
- H+ + H2O + phosphatidylcholine (1-16:0, 2-18:1) → choline + phosphatidate (1-16:0, 2-18:1) in the cell envelope. PC phospholipase D (1-16:0, 2-18:1), cell envelope (EC 3.1.4.4), encoded by SPO14 [YKR031C]. PMID 22345606. model.S(600,1782) curated (PR #222)
- H+ + H2O + phosphatidylcholine (1-16:1, 2-18:1) → choline + phosphatidate (1-16:1, 2-18:1) in the cell envelope. PC phospholipase D (1-16:1, 2-18:1), cell envelope (EC 3.1.4.4), encoded by SPO14 [YKR031C]. PMID 22345606. model.S(600,1783) curated (PR #222)
- H+ + H2O + phosphatidylcholine (1-18:0, 2-18:1) → choline + phosphatidate (1-18:0, 2-18:1) in the cell envelope. PC phospholipase D (1-18:0, 2-18:1), cell envelope (EC 3.1.4.4), encoded by SPO14 [YKR031C]. PMID 22345606. model.S(600,1784) curated (PR #222)
- H+ + H2O + phosphatidylcholine (1-18:1, 2-18:1) → choline + phosphatidate (1-18:1, 2-18:1) in the cell envelope. PC phospholipase D (1-18:1, 2-18:1), cell envelope (EC 3.1.4.4), encoded by SPO14 [YKR031C]. PMID 22345606. model.S(600,1785) curated (PR #222)